# Quorum sensing - Planococcus sp. 11815
KEGG pathway plao02024
Organism: Planococcus sp. 11815 (Prokaryotes > Bacteria > Bacilli > Planococcus)
Genes are placed on KEGG's reference pathway by orthology. The organism may not use every step.
Only part of this genome's gene assignments is listed here.
Class: Cellular Processes > Cellular community - prokaryotes

Quorum sensing (QS) is a regulatory system that allows bacteria to share information about cell density and adjust gene expression accordingly. All QS bacteria produce and release chemical signal molecules called autoinducers (AIs) that increase in concentration as a function of cell density. The most commonly studied AIs belong to one of the following three categories: acylated homoserine lactones, also referred to as AI-1, used by Gram-negative bacteria; peptide signals, used by Gram-positive bacteria; and AI-2, used by both Gram-negative and Gram-positive bacteria. QS can be divided into at least 4 steps: production of AIs by the bacterial cell; release of AIs, either actively or passively, into the surrounding environment; recognition of AIs by specific receptors; and leading to changes in gene regulation once they exceed a threshold concentration. The processes controlled by QS include virulence, competence, conjugation, antibiotic production, motility, sporulation, and biofilm formation.

## Genes
secG (M1Q06_05905): preprotein translocase subunit SecG [K03075]
